Glycerophospholipid metabolism in an organism or community that the file does not name
Subsystem of bin34.mdl (vicru93/Community-scale-metabolic-modelling-in-AD), a genome-scale metabolic model of an organism or community that the file does not name. It holds 8 reactions.
The model file names no subsystems; reactions are grouped by the subsystem or pathway that their identifiers have in BiGG, VMH, KEGG or MetaCyc, so a group may be only a fragment of its pathway.

1. sn-Glycerol-3-phosphate:NADP+ 2-oxidoreductase, EC 1.1.1.94
   Glycerone-phosphate + NADPH + H+ -> Glycerol-3-phosphate + NADP  (cytosol)

2. Lysophospholipase L2 (2-acylglycerophosphotidate, n-C18:0), EC 3.1.1.5
   ocdca + 2 H+ + Glycerol-3-phosphate -> 2-octadecanoyl-sn-glycerol 3-phosphate + H2O  (cytosol)

3. Phospholipase A1 (phosphatidate, n-C18:0) (periplasm), EC 3.1.1.32
   H+ + ocdca + 2-octadecanoyl-sn-glycerol 3-phosphate -> 1,2-dioctadecanoyl-sn-glycerol 3-phosphate + H2O  (cytosol)

4. CDP-diacylglycerol synthetase (n-C18:0), EC 2.7.7.41
   CTP + 1,2-dioctadecanoyl-sn-glycerol 3-phosphate -> CDP-1,2-dioctadecanoylglycerol + PPi + H+  (cytosol)

5. Phosphatidylserine syntase (n-C18:0), EC 2.7.8.8
   L-Serine + CDP-1,2-dioctadecanoylglycerol -> CMP + 2 H+ + phosphatidylserine dioctadecanoyl  (cytosol)

6. Phosphatidylserine decarboxylase (n-C18:0), EC 4.1.1.65
   phosphatidylserine dioctadecanoyl + 2 H+ -> CO2 + phosphatidylethanolamine dioctadecanoyl  (cytosol)

7. Phosphatidylglycerol synthase (n-C18:0), EC 2.7.8.5
   Glycerol-3-phosphate + CDP-1,2-dioctadecanoylglycerol -> CMP + Phosphatidylglycerophosphate dioctadecanoyl  (cytosol)

8. phosphatidylglycerol phosphate phosphatase (n-C18:0), EC 3.1.3.27
   Phosphatidylglycerophosphate dioctadecanoyl + H2O -> Phosphate + H+ + Phosphatidylglycerol dioctadecanoyl  (cytosol)